One subsystem of Model Exported from COBRA Toolbox (hongzhonglu/yeast_GEM_multi_omics_analysis), a genome-scale metabolic model of Saccharomyces cerevisiae S288C: 11 reactions and 9 genes.

1. 3,4-dihydroxy-2-butanone-4-phosphate synthase
   D-ribulose 5-phosphate -> 2-hydroxy-3-oxobutyl phosphate + formate + H+  (cytoplasm)
   Genes: RIB3 [YDR487C]

2. riboflavin synthase
   2-hydroxy-3-oxobutyl phosphate + 5-amino-6-(D-ribitylamino)uracil -> 6,7-dimethyl-8-(1-D-ribityl)lumazine + H+ + 2 H2O + phosphate  (cytoplasm)
   Genes: RIB4 [YOL143C]
   Note: model.S(601,738) curated (PR #222)

3. riboflavin synthase
   2 6,7-dimethyl-8-(1-D-ribityl)lumazine + H+ -> 5-amino-6-(D-ribitylamino)uracil + riboflavin  (cytoplasm)
   Genes: RIB5 [YBR256C]
   Note: model.S(601,739) curated (PR #222)

4. riboflavin kinase
   ATP + riboflavin -> ADP + FMN + H+  (cytoplasm)
   Genes: FMN1 [YDR236C]

5. FMN adenylyltransferase
   ATP + FMN + H+ -> diphosphate + FAD  (cytoplasm)
   Genes: FAD1 [YDL045C]

6. riboflavin-5-phosphate phosphohydrolase
   FMN + H2O <-> phosphate + riboflavin  (cytoplasm)
   Genes: DIA3 [YDL024C]
   Note: added after new annotation (PR #142)

7. GTP cyclohydrolase II
   GTP + 3 H2O -> 2,5-diamino-4-hydroxy-6-(5-phosphoribosylamino)pyrimidine + diphosphate + formate + 2 H+  (cytoplasm)
   Genes: RIB1 [YBL033C]

8. 2,5-diamino-6-ribosylamino-4(3H)-pyrimidinone 5'-phosphate reductase (NADPH)
   2,5-diamino-4-hydroxy-6-(5-phosphoribosylamino)pyrimidine + H+ + NADPH -> 2,5-diamino-6-(5-phosphono)ribitylamino-4(3H)-pyrimidinone + NADP(+)  (cytoplasm)
   Genes: RIB7 [YBR153W]

9. 2,5-diamino-6-ribitylamino-4(3H)-pyrimidinone 5'-phosphate deaminase
   2,5-diamino-6-(5-phosphono)ribitylamino-4(3H)-pyrimidinone + H+ + H2O -> 5-amino-6-(5-phosphoribitylamino)uracil + ammonium  (cytoplasm)
   Genes: RIB2 [YOL066C]
   Note: KEGG ID curated (PR #220)

10. pyrimidine phosphatase
   5-amino-6-(5-phosphoribitylamino)uracil + H2O -> 5-amino-6-(D-ribitylamino)uracil + phosphate  (cytoplasm)

11. riboflavin kinase
   ATP + riboflavin -> ADP + FMN + H+  (cytoplasm)
   Genes: FMN1 [YDR236C]

Genes: RIB2, RIB7, RIB3, FAD1, RIB1, FMN1, RIB4, RIB5, DIA3

Subsystem: Riboflavin metabolism